One subsystem of AGORA2 Pseudomonas putida GB 1, a genome-scale metabolic model of Pseudomonas putida GB 1, version 2.01: 6 reactions and 7 genes.
Reactions are grouped by the subsystem they have in other AGORA2 strains.

1. D-Fructose 1-Phosphate D-Glyceraldehyde-3-Phosphate-Lyase, EC 4.1.2.13
   D-Fructose 1-phosphate <-> Dihydroxyacetone phosphate + D-Glyceraldehyde  (cytoplasm)
   Genes: PPUTGB1_RS25320

2. Mannose-1-Phosphate Guanylyltransferase (GDP), EC 2.7.7.22
   GDP + H+ + D-Mannose 1-phosphate -> GDP-alpha-D-mannose(2-) + phosphate  (cytoplasm)
   Genes: PPUTGB1_RS23120

3. GDP-D-mannose:NAD+ 6-oxidoreductase, EC 1.1.1.132
   GDP-alpha-D-mannose(2-) + H2O + 2 NAD+ <-> GDP-D-mannuronate + 3 H+ + 2 NADH  (cytoplasm)
   Genes: PPUTGB1_RS23065

4. Phosphomannomutase, EC 5.4.2.8
   D-Mannose 1-phosphate <-> D-Mannose 6-phosphate  (cytoplasm)
   Genes: PPUTGB1_RS26955

5. Mannose-6-Phosphate Isomerase, EC 5.3.1.8
   D-Mannose 6-phosphate <-> D-Fructose 6-phosphate  (cytoplasm)
   Genes: PPUTGB1_RS12015 or PPUTGB1_RS23120 or PPUTGB1_RS24850

6. sorbitol-6-phosphate dehydrogenase, EC 1.1.1.140
   NAD+ + D-Sorbitol 6-phosphate <-> D-Fructose 6-phosphate + H+ + NADH  (cytoplasm)
   Genes: PPUTGB1_RS23410

Genes: PPUTGB1_RS23065, PPUTGB1_RS25320, PPUTGB1_RS23120, PPUTGB1_RS12015, PPUTGB1_RS24850, PPUTGB1_RS26955, PPUTGB1_RS23410

Subsystem: Fructose and mannose metabolism